Thiamine metabolism in Lacticaseibacillus casei CRF28
Subsystem of Lactobacillus casei CRF28 (Tjmoutinho/Lactobacillus), a genome-scale metabolic model of Lacticaseibacillus casei CRF28. It holds 7 reactions and 8 genes.
The model file names no subsystems; reactions are grouped by the subsystem or pathway that their identifiers have in BiGG, VMH, KEGG or MetaCyc, so a group may be only a fragment of its pathway.

reaction | equation | compartment | EC | gene rule | PMID
rxn00440_c: ATP:thiamine diphosphotransferase | ATP + Thiamin <-> AMP + TPP + H+ | cytosol | 2.7.6.2 | 1051654_._3_._peg_._1564 | -
rxn00438_c: ATP:thiamin-phosphate phosphotransferase | ATP + H+ + Thiamine phosphate <-> ADP + TPP | cytosol | 2.7.4.16 | 1051654_._3_._peg_._1034 | -
rxn01537_c: Thiamin hydrolase | H2O + Thiamin -> H+ + Toxopyrimidine + 4-Methyl-5--2-hydroxyethyl-thiazole | cytosol | 3.5.99.2 | 1051654_._3_._peg_._202 or 1051654_._3_._peg_._3096 | -
rxn02484_c: ATP:4-amino-5-hydroxymethyl-2-methylpyrimidine 5-phosphotransferase | ATP + Toxopyrimidine <-> ADP + H+ + 4-Amino-5-phosphomethyl-2-methylpyrimidine | cytosol | 2.7.1.49 | 1051654_._3_._peg_._206 or 1051654_._3_._peg_._582 | -
rxn03108_c: ATP:4-amino-2-methyl-5-phosphomethylpyrimidine phosphotransferase | ATP + H+ + 4-Amino-5-phosphomethyl-2-methylpyrimidine <-> ADP + 4-Amino-2-methyl-5-diphosphomethylpyrimidine | cytosol | 2.7.4.7 | 1051654_._3_._peg_._206 or 1051654_._3_._peg_._582 | -
rxn02305_c: 2-methyl-4-amino-5-hydroxymethylpyrimidine-diphosphate:4-methyl-5-(2-phosphoethyl)-thiazole 2-methyl-4-aminopyridine-5-methenyltransferase | 4-Methyl-5--2-phosphoethyl-thiazole + 4-Amino-2-methyl-5-diphosphomethylpyrimidine <-> PPi + Thiamine phosphate | cytosol | 2.5.1.3 | 1051654_._3_._peg_._205 | -
rxn03075_c: ATP:4-methyl-5-(2-hydroxyethyl)-thiazole 2-phosphotransferase | ATP + 4-Methyl-5--2-hydroxyethyl-thiazole <-> ADP + H+ + 4-Methyl-5--2-phosphoethyl-thiazole | cytosol | 2.7.1.50 | 1051654_._3_._peg_._204 | -